# Two-component system - Campylobacter jejuni subsp. doylei 269.97
KEGG pathway cjd02020
Organism: Campylobacter jejuni subsp. doylei 269.97 (Prokaryotes > Bacteria > Campylobacterota > Campylobacter)
Projected from a reference pathway through KEGG orthologs, so not all of it need apply to this organism.
Class: Environmental Information Processing > Signal transduction

[Interactions and regulation (reference wiring, genes placed by orthology)]
- The complex of cheA + JJD26997_0612 [mcp] group (JJD26997_0612 [mcp], JJD26997_1720 [mcp], JJD26997_1858 [mcp], JJD26997_1915 [mcp]) + cheW activates cheY, cheB and cheV by phosphorylation.
- cheB inhibits JJD26997_0612 [mcp] group by demethylation.

[Genes]
- JJD26997_1056: putative phosphate ABC transporter, periplasmic phosphate-binding protein [K02040]
- htrA (JJD26997_0497): protease DO [K04771; EC 3.4.21.107]
- JJD26997_0372: flagellin A [K02406]
- flaC (JJD26997_1286): flagellin subunit protein FlaC [K02406]
- fliA (JJD26997_0071): RNA polymerase sigma factor, sigma-F [K02405]
- JJD26997_1621: putative chemotaxis protein MotA [K02556]
- JJD26997_1639: tricarboxylic transport [K07793]
- JJD26997_1637: TctB protein [K07794]
- JJD26997_1636: TctC protein [K07795]
- dnaA (JJD26997_0001): chromosomal replication initiator protein DnaA [K02313]
- csrA (JJD26997_0619): carbon storage regulator [K03563]
- JJD26997_0283: GlnD family protein [K00990; EC 2.7.7.59]
- glnA (JJD26997_1307): glutamine synthetase, type I [K01915; EC 6.3.1.2]
- dctA (JJD26997_0537): C4-dicarboxylate transport protein [K11103]
- rpoN (JJD26997_1329): RNA polymerase sigma-54 factor [K03092]
- hydC (JJD26997_0460): quinone-reactive Ni/Fe hydrogenase, cytochrome b subunit [K03620]
- JJD26997_0612: methyl-accepting chemotaxis protein [K03406]
- JJD26997_1720: methyl-accepting chemotaxis protein [K03406]
- JJD26997_1858: methyl-accepting chemotaxis protein [K03406]
- JJD26997_1915: methyl-accepting chemotaxis protein [K03406]
- cheW (JJD26997_1688): purine-binding chemotaxis protein CheW [K03408]
- cheA (JJD26997_1687): chemotaxis protein CheA [K03407; EC 2.7.13.3]
- cheY (JJD26997_0603): chemotaxis protein CheY [K03413]
- cheB (JJD26997_0890): protein-glutamate methylesterase CheB [K03412; EC 3.1.1.61, 3.5.1.44]
- cheV (JJD26997_1686): chemotaxis protein CheV [K03415]
- petA (JJD26997_0543): ubiquinol--cytochrome c reductase, iron-sulfur subunit [K00411; EC 7.1.1.8]
- petB (JJD26997_0544): ubiquinol--cytochrome c reductase, cytochrome b subunit [K00412]
- petC (JJD26997_0545): ubiquinol--cytochrome c reductase, cytochrome c1 subunit [K00413]
- cyf (JJD26997_0575): cytochrome c553 [K08738]
- ccoN (JJD26997_1836): cytochrome c oxidase, cbb3-type, subunit I [K00404; EC 7.1.1.9]
- ccoO (JJD26997_1835): cytochrome c oxidase, cbb3-type, subunit II [K00405]
- ccoQ (JJD26997_1834): cytochrome c oxidase, cbb3-type, subunit IV [K00407]
- ccoP (JJD26997_1833): cytochrome c oxidase, cbb3-type, subunit III [K00406]
- cydA (JJD26997_0090): cytochrome d ubiquinol oxidase, subunit I [K00425; EC 7.1.1.7]
- cydB (JJD26997_0091): cytochrome d ubiquinol oxidase, subunit II [K00426; EC 7.1.1.7]
- JJD26997_0751: putative outer membrane component of efflux system [K12340]
- JJD26997_0467: low molecular weight phosphotyrosine protein phosphatase family protein [K25307; EC 3.1.3.48]
